A KEGG organism pathway
Organism: Imperialibacter roseus (Prokaryotes > Bacteria > Bacteroidota > Imperialibacter)
Projected from a reference pathway through KEGG orthologs, so not all of it need apply to this organism.
Only part of this genome's gene assignments is listed here.

Reaction sequence 1 (genes listed for only part of it):
1) L-Glutamate => L-Glutamyl-tRNA(Glu). tRNA(Glu) + L-Glutamate + ATP <=> L-Glutamyl-tRNA(Glu) + Diphosphate + AMP (R05578, EC 6.1.1.17). Catalysed by glutamyl-tRNA synthetase: gltX (RT717_26995).
2) L-Glutamyl-tRNA(Glu) => (S)-4-Amino-5-oxopentanoate. L-Glutamyl-tRNA(Glu) + NADPH + H+ <=> (S)-4-Amino-5-oxopentanoate + tRNA(Glu) + NADP+ (R04109, EC 1.2.1.70). Catalysed by glutamyl-tRNA reductase: hemA (RT717_21235).
3) (S)-4-Amino-5-oxopentanoate => 5-Aminolevulinate. 5-Aminolevulinate <=> (S)-4-Amino-5-oxopentanoate (R02272, EC 5.4.3.8). Catalysed by glutamate-1-semialdehyde 2,1-aminomutase: hemL (RT717_14875).
4) 5-Aminolevulinate => Porphobilinogen. 2 5-Aminolevulinate <=> Porphobilinogen + 2 H2O (R00036, EC 4.2.1.24). Catalysed by porphobilinogen synthase: hemB (RT717_25450).
5) Porphobilinogen => Hydroxymethylbilane. 4 Porphobilinogen + H2O <=> Hydroxymethylbilane + 4 Ammonia (R00084, EC 2.5.1.61). Catalysed by hydroxymethylbilane synthase: hemC (RT717_22490).
6) Hydroxymethylbilane => Uroporphyrinogen III. Hydroxymethylbilane <=> Uroporphyrinogen III + H2O (R03165, EC 4.2.1.75). Catalysed by uroporphyrinogen-III synthase: RT717_23035.
7) Uroporphyrinogen III => Coproporphyrinogen III. Uroporphyrinogen III <=> Coproporphyrinogen III + 4 CO2 (R03197, EC 4.1.1.37). Catalysed by uroporphyrinogen decarboxylase: hemE (RT717_21780).
8) Coproporphyrinogen III => Protoporphyrinogen IX. Coproporphyrinogen III + Oxygen <=> Protoporphyrinogen IX + 2 CO2 + 2 H2O (R03220, EC 1.3.3.3). Catalysed by coproporphyrinogen III oxidase: hemF (RT717_07495). Alternatively: Coproporphyrinogen III + 2 S-Adenosyl-L-methionine <=> Protoporphyrinogen IX + 2 CO2 + 2 L-Methionine + 2 5'-Deoxyadenosine (R06895, EC 1.3.98.3). Catalysed by oxygen-independent coproporphyrinogen III oxidase: hemN (RT717_12775).
9) Protoporphyrinogen IX => Protoporphyrin. Reaction R03222 or R09489 or R12605.
10) Protoporphyrin => Heme. Protoporphyrin + Fe2+ <=> Heme + 2 H+ (R00310, EC 4.98.1.1). Catalysed by protoporphyrin/coproporphyrin ferrochelatase: hemH (RT717_23570).

Reaction sequence 2 (genes listed for only part of it):
1) Pantothenate => D-4'-Phosphopantothenate. Reaction R03018.
2) D-4'-Phosphopantothenate => (R)-4'-Phosphopantothenoyl-L-cysteine. CTP + D-4'-Phosphopantothenate + L-Cysteine <=> CMP + Diphosphate + (R)-4'-Phosphopantothenoyl-L-cysteine (R04231, EC 6.3.2.5). Catalysed by phosphopantothenoylcysteine decarboxylase / phosphopantothenate---cysteine ligase: coaBC (RT717_14325).
3) (R)-4'-Phosphopantothenoyl-L-cysteine => Pantetheine 4'-phosphate. (R)-4'-Phosphopantothenoyl-L-cysteine <=> Pantetheine 4'-phosphate + CO2 (R03269, EC 4.1.1.36). Catalysed by phosphopantothenoylcysteine decarboxylase / phosphopantothenate---cysteine ligase: coaBC.
4) Pantetheine 4'-phosphate => Dephospho-CoA. ATP + Pantetheine 4'-phosphate <=> Diphosphate + Dephospho-CoA (R03035, EC 2.7.7.3). Catalysed by pantetheine-phosphate adenylyltransferase: coaD (RT717_14765).
5) Dephospho-CoA => CoA. ATP + Dephospho-CoA <=> ADP + CoA (R00130, EC 2.7.1.24). Catalysed by dephospho-CoA kinase: coaE (RT717_26090).

Reaction sequence 3:
1) Octanoyl-[acp] => [Lipoyl-carrier protein E2]-N6-octanoyl-L-lysine. Octanoyl-[acp] + Lipoyl-carrier protein E2 <=> [Lipoyl-carrier protein E2]-N6-octanoyl-L-lysine + Acyl-carrier protein (R12427, EC 2.3.1.181). Catalysed by lipoyl(octanoyl) transferase: lipB (RT717_26500).
2) [Lipoyl-carrier protein E2]-N6-octanoyl-L-lysine => Enzyme N6-(dihydrolipoyl)lysine. [Lipoyl-carrier protein E2]-N6-octanoyl-L-lysine + [Fe-S] cluster scaffold protein carrying a [4Fe-4S]2+ cluster + 2 S-Adenosyl-L-methionine + 2 Reduced [2Fe-2S] ferredoxin + 8 H+ <=> Enzyme N6-(dihydrolipoyl)lysine + [Fe-S] cluster scaffold protein + 2 Hydrogen sulfide + 4 Fe2+ + 2 L-Methionine + 2 5'-Deoxyadenosine + 2 Oxidized [2Fe-2S] ferredoxin (R12423, EC 2.8.1.8). Catalysed by lipoyl synthase: lipA (RT717_26430).
3) From the substrate of step 1: Octanoyl-[acp] => [Glycine cleavage system H]-N6-octanoyl-L-lysine. Octanoyl-[acp] + Glycine cleavage system H <=> [Glycine cleavage system H]-N6-octanoyl-L-lysine + Acyl-carrier protein (R12428, EC 2.3.1.181). Catalysed by lipoyl(octanoyl) transferase: lipB.
4) [Glycine cleavage system H]-N6-octanoyl-L-lysine => Dihydrolipoylprotein. [Glycine cleavage system H]-N6-octanoyl-L-lysine + [Fe-S] cluster scaffold protein carrying a [4Fe-4S]2+ cluster + 2 S-Adenosyl-L-methionine + 2 Reduced [2Fe-2S] ferredoxin + 8 H+ <=> Dihydrolipoylprotein + [Fe-S] cluster scaffold protein + 2 Hydrogen sulfide + 4 Fe2+ + 2 L-Methionine + 2 5'-Deoxyadenosine + 2 Oxidized [2Fe-2S] ferredoxin (R12424, EC 2.8.1.8). Catalysed by lipoyl synthase: lipA.

Reaction sequence 4 (genes listed for only part of it):
1) Pimeloyl-[acyl-carrier protein] => 8-Amino-7-oxononanoate. Reaction R10124.
2) New starting compound: Pimeloyl-CoA => 8-Amino-7-oxononanoate. Reaction R03210.
3) 8-Amino-7-oxononanoate => 7,8-Diaminononanoate. S-Adenosyl-L-methionine + 8-Amino-7-oxononanoate <=> S-Adenosyl-4-methylthio-2-oxobutanoate + 7,8-Diaminononanoate (R03231, EC 2.6.1.62). Catalysed by adenosylmethionine---8-amino-7-oxononanoate aminotransferase: bioA (RT717_15015).
4) 7,8-Diaminononanoate => Dethiobiotin. ATP + 7,8-Diaminononanoate + CO2 <=> ADP + Orthophosphate + Dethiobiotin (R03182, EC 6.3.3.3). Catalysed by dethiobiotin synthetase: bioD (RT717_15020).
5) Dethiobiotin => Biotin. Dethiobiotin + Sulfur donor + 2 S-Adenosyl-L-methionine + 2 e- + 2 H+ <=> Biotin + 2 L-Methionine + 2 5'-Deoxyadenosine (R01078, EC 2.8.1.6). Catalysed by biotin synthase: bioB (RT717_17930).

Reaction sequence 5 (genes listed for only part of it):
1) IMP => N6-(1,2-Dicarboxyethyl)-AMP. Reaction R01135.
2) N6-(1,2-Dicarboxyethyl)-AMP => AMP. N6-(1,2-Dicarboxyethyl)-AMP <=> Fumarate + AMP (R01083, EC 4.3.2.2). Catalysed by adenylosuccinate lyase: purB (RT717_20495).
3) AMP => ADP. Reaction R00127 or R00333.
4) ADP => ATP. ATP + NDP <=> ADP + Nucleoside triphosphate (R00331, EC 2.7.4.6). Catalysed by nucleoside-diphosphate kinase: ndk (RT717_22225).

Reaction sequence 6 (genes listed for only part of it):
1) Malonyl-[acyl-carrier protein] => Malonyl-[acp] methyl ester. Reaction R09543.
2) Malonyl-[acp] methyl ester => 3-Ketoglutaryl-[acp] methyl ester. Malonyl-[acp] methyl ester + Malonyl-[acyl-carrier protein] <=> 3-Ketoglutaryl-[acp] methyl ester + CO2 + Acyl-carrier protein (R10115, EC 2.3.1.179, 2.3.1.41). Catalysed by 3-oxoacyl-[acyl-carrier-protein] synthase I: RT717_07970; 3-oxoacyl-[acyl-carrier-protein] synthase II: fabF (RT717_02000), fabF (RT717_02945).
3) 3-Ketoglutaryl-[acp] methyl ester => 3-Hydroxyglutaryl-[acp] methyl ester. 3-Ketoglutaryl-[acp] methyl ester + NADPH + H+ <=> 3-Hydroxyglutaryl-[acp] methyl ester + NADP+ (R10116, EC 1.1.1.100). Catalysed by 3-oxoacyl-[acyl-carrier protein] reductase: RT717_22265, RT717_24030, fabG (RT717_27405).
4) 3-Hydroxyglutaryl-[acp] methyl ester => Enoylglutaryl-[acp] methyl ester. 3-Hydroxyglutaryl-[acp] methyl ester <=> Enoylglutaryl-[acp] methyl ester + H2O (R10117, EC 4.2.1.59). Catalysed by 3-hydroxyacyl-[acyl-carrier-protein] dehydratase: RT717_07975, RT717_19335.
5) Enoylglutaryl-[acp] methyl ester => Glutaryl-[acp] methyl ester. Enoylglutaryl-[acp] methyl ester + NADPH + H+ <=> Glutaryl-[acp] methyl ester + NADP+ (R10118, EC 1.3.1.10). Catalysed by enoyl-[acyl-carrier protein] reductase I: RT717_14340.
6) Glutaryl-[acp] methyl ester => 3-Ketopimeloyl-[acp] methyl ester. Glutaryl-[acp] methyl ester + Malonyl-[acyl-carrier protein] <=> 3-Ketopimeloyl-[acp] methyl ester + CO2 + Acyl-carrier protein (R10119, EC 2.3.1.179, 2.3.1.41). Catalysed by 3-oxoacyl-[acyl-carrier-protein] synthase I: RT717_07970; 3-oxoacyl-[acyl-carrier-protein] synthase II: fabF.
7) 3-Ketopimeloyl-[acp] methyl ester => 3-Hydroxypimeloyl-[acp] methyl ester. 3-Ketopimeloyl-[acp] methyl ester + NADPH + H+ <=> 3-Hydroxypimeloyl-[acp] methyl ester + NADP+ (R10120, EC 1.1.1.100). Catalysed by 3-oxoacyl-[acyl-carrier protein] reductase: RT717_22265, RT717_24030, fabG.
8) 3-Hydroxypimeloyl-[acp] methyl ester => Enoylpimeloyl-[acp] methyl ester. 3-Hydroxypimeloyl-[acp] methyl ester <=> Enoylpimeloyl-[acp] methyl ester + H2O (R10121, EC 4.2.1.59). Catalysed by 3-hydroxyacyl-[acyl-carrier-protein] dehydratase: RT717_07975, RT717_19335.
9) Enoylpimeloyl-[acp] methyl ester => Pimeloyl-[acyl-carrier protein] methyl ester. Enoylpimeloyl-[acp] methyl ester + NADPH + H+ <=> Pimeloyl-[acyl-carrier protein] methyl ester + NADP+ (R10122, EC 1.3.1.10). Catalysed by enoyl-[acyl-carrier protein] reductase I: RT717_14340.
10) Pimeloyl-[acyl-carrier protein] methyl ester => Pimeloyl-[acyl-carrier protein]. Reaction R09725.

Reaction sequence 7 (genes listed for only part of it):
1) L-Glutamine => Carbamoyl phosphate. 2 ATP + L-Glutamine + HCO3- + H2O <=> 2 ADP + Orthophosphate + L-Glutamate + Carbamoyl phosphate (R00575, EC 6.3.5.5). Catalysed by carbamoyl-phosphate synthase large subunit: carB (RT717_27150); carbamoyl-phosphate synthase small subunit: carA (RT717_18970).
2) Carbamoyl phosphate => N-Carbamoyl-L-aspartate. Reaction R01397.
3) N-Carbamoyl-L-aspartate => (S)-Dihydroorotate. (S)-Dihydroorotate + H2O <=> N-Carbamoyl-L-aspartate (R01993, EC 3.5.2.3). Catalysed by dihydroorotase: RT717_12420, RT717_24445.
4) (S)-Dihydroorotate => Orotate. (S)-Dihydroorotate + Fumarate <=> Orotate + Succinate (R01867, EC 1.3.98.1). Catalysed by dihydroorotate dehydrogenase (fumarate): RT717_10085.
5) Orotate + 5-Phospho-alpha-D-ribose 1-diphosphate => Orotidine 5'-phosphate. Orotidine 5'-phosphate + Diphosphate <=> Orotate + 5-Phospho-alpha-D-ribose 1-diphosphate (R01870, EC 2.4.2.10). Catalysed by orotate phosphoribosyltransferase: pyrE (RT717_14775).
6) Orotidine 5'-phosphate => UMP. Orotidine 5'-phosphate <=> UMP + CO2 (R00965, EC 4.1.1.23). Catalysed by orotidine-5'-phosphate decarboxylase: pyrF (RT717_03105).

Reaction sequence 8 (genes listed for only part of it):
1) L-Tryptophan => L-Formylkynurenine. L-Tryptophan + Oxygen <=> L-Formylkynurenine (R00678, EC 1.13.11.11). Catalysed by tryptophan 2,3-dioxygenase: RT717_08445.
2) L-Formylkynurenine => L-Kynurenine. Reaction R01959.
3) L-Kynurenine => 3-Hydroxy-L-kynurenine. Reaction R01960.
4) 3-Hydroxy-L-kynurenine => 3-Hydroxyanthranilate. 3-Hydroxy-L-kynurenine + H2O <=> 3-Hydroxyanthranilate + L-Alanine (R02668, EC 3.7.1.3). Catalysed by kynureninase: kynU (RT717_22280).
5) 3-Hydroxyanthranilate => 2-Amino-3-carboxymuconate semialdehyde. Reaction R02665.
6) 2-Amino-3-carboxymuconate semialdehyde => Quinolinate. Quinolinate + H2O <=> 2-Amino-3-carboxymuconate semialdehyde (R04293). Non-enzymatic.
7) Quinolinate => Nicotinate D-ribonucleotide. Nicotinate D-ribonucleotide + Diphosphate + CO2 <=> Quinolinate + 5-Phospho-alpha-D-ribose 1-diphosphate (R03348, EC 2.4.2.19). Catalysed by nicotinate-nucleotide pyrophosphorylase (carboxylating): nadC (RT717_22565).
8) Nicotinate D-ribonucleotide => Deamino-NAD+. ATP + Nicotinate D-ribonucleotide <=> Diphosphate + Deamino-NAD+ (R03005, EC 2.7.7.18). Catalysed by nicotinate-nucleotide adenylyltransferase: nadD (RT717_19230).
9) Deamino-NAD+ => NAD+. ATP + Deamino-NAD+ + L-Glutamine + H2O <=> AMP + Diphosphate + NAD+ + L-Glutamate (R00257, EC 6.3.5.1). Catalysed by NAD+ synthase (glutamine-hydrolysing): nadE (RT717_02935).

Reaction sequence 9 (genes listed for only part of it):
1) UMP <=> UDP. ATP + UMP <=> ADP + UDP (R00158, EC 2.7.4.22). Catalysed by uridylate kinase: pyrH (RT717_19215).
2) UDP <=> UTP. ATP + UDP <=> ADP + UTP (R00156, EC 2.7.4.6). Catalysed by nucleoside-diphosphate kinase: ndk.
3) UTP => CTP. Reaction R00571 or R00573.
4) CTP <=> CDP. ATP + CDP <=> ADP + CTP (R00570, EC 2.7.4.6). Catalysed by nucleoside-diphosphate kinase: ndk.

Reaction sequence 10 (genes listed for only part of it):
1) 3-Methyl-2-oxobutanoic acid => 2-Dehydropantoate. 5,10-Methylenetetrahydrofolate + 3-Methyl-2-oxobutanoic acid + H2O <=> Tetrahydrofolate + 2-Dehydropantoate (R01226, EC 2.1.2.11). Catalysed by 3-methyl-2-oxobutanoate hydroxymethyltransferase: panB (RT717_21915).
2) 2-Dehydropantoate => (R)-Pantoate. Reaction R02472.
3) New starting compound: Spermine => 3-Aminopropanal. Reaction R09076.
4) 3-Aminopropanal => beta-Alanine. 3-Aminopropanal + NAD+ + H2O <=> beta-Alanine + NADH + H+ (R00904, EC 1.2.1.3). Catalysed by aldehyde dehydrogenase (NAD+): RT717_25065.
5) (R)-Pantoate + beta-Alanine => Pantothenate. ATP + (R)-Pantoate + beta-Alanine <=> AMP + Diphosphate + Pantothenate (R02473, EC 6.3.2.1). Catalysed by pantoate--beta-alanine ligase: panC (RT717_27025).

Further reactions:
* Uroporphyrinogen III => Precorrin 2. 2 S-Adenosyl-L-methionine + Uroporphyrinogen III <=> 2 S-Adenosyl-L-homocysteine + Precorrin 2 (R03194, EC 2.1.1.107). Catalysed by uroporphyrin-III C-methyltransferase: cobA (RT717_07800), cobA (RT717_21525).
* Isochorismate => 2-Succinyl-5-enolpyruvyl-6-hydroxy-3-cyclohexene-1-carboxylate. Isochorismate + 2-Oxoglutarate <=> 2-Succinyl-5-enolpyruvyl-6-hydroxy-3-cyclohexene-1-carboxylate + CO2 (R08165, EC 2.2.1.9). Catalysed by 2-succinyl-5-enolpyruvyl-6-hydroxy-3-cyclohexene-1-carboxylate synthase: menD (RT717_08540).
* 2-Succinylbenzoyl-CoA => 1,4-Dihydroxy-2-naphthoyl-CoA. 2-Succinylbenzoyl-CoA <=> 1,4-Dihydroxy-2-naphthoyl-CoA + H2O (R07263, EC 4.1.3.36). Catalysed by naphthoate synthase: menB (RT717_08535).
* GTP => 2,5-Diamino-6-(5-phospho-D-ribosylamino)pyrimidin-4(3H)-one. GTP + 4 H2O <=> Formate + 2,5-Diamino-6-(5-phospho-D-ribosylamino)pyrimidin-4(3H)-one + 2 Orthophosphate (R00425, EC 3.5.4.25). Catalysed by 3,4-dihydroxy 2-butanone 4-phosphate synthase / GTP cyclohydrolase II: RT717_01535.
* 2,5-Diamino-6-(5-phospho-D-ribosylamino)pyrimidin-4(3H)-one => 5-Amino-6-(5'-phosphoribosylamino)uracil. 2,5-Diamino-6-(5-phospho-D-ribosylamino)pyrimidin-4(3H)-one + H2O <=> 5-Amino-6-(5'-phosphoribosylamino)uracil + Ammonia (R03459, EC 3.5.4.26). Catalysed by diaminohydroxyphosphoribosylaminopyrimidine deaminase / 5-amino-6-(5-phosphoribosylamino)uracil reductase: ribD (RT717_25750).
* 5-Amino-6-(5'-phosphoribosylamino)uracil => 5-Amino-6-(5'-phospho-D-ribitylamino)uracil. 5-Amino-6-(5'-phospho-D-ribitylamino)uracil + NADP+ <=> 5-Amino-6-(5'-phosphoribosylamino)uracil + NADPH + H+ (R03458, EC 1.1.1.193). Catalysed by diaminohydroxyphosphoribosylaminopyrimidine deaminase / 5-amino-6-(5-phosphoribosylamino)uracil reductase: ribD.
* D-Ribulose 5-phosphate => L-3,4-Dihydroxybutan-2-one 4-phosphate. D-Ribulose 5-phosphate <=> L-3,4-Dihydroxybutan-2-one 4-phosphate + Formate (R07281, EC 4.1.99.12). Catalysed by 3,4-dihydroxy 2-butanone 4-phosphate synthase / GTP cyclohydrolase II: RT717_01535.
* 5-Amino-6-(1-D-ribitylamino)uracil + L-3,4-Dihydroxybutan-2-one 4-phosphate => 6,7-Dimethyl-8-(D-ribityl)lumazine. 5-Amino-6-(1-D-ribitylamino)uracil + L-3,4-Dihydroxybutan-2-one 4-phosphate <=> 6,7-Dimethyl-8-(D-ribityl)lumazine + 2 H2O + Orthophosphate (R04457, EC 2.5.1.78). Catalysed by 6,7-dimethyl-8-ribityllumazine synthase: ribH (RT717_22685).
* Riboflavin => FMN. ATP + Riboflavin <=> ADP + FMN (R00549, EC 2.7.1.26). Catalysed by riboflavin kinase / FMN adenylyltransferase: RT717_13820.
* FMN => FAD. ATP + FMN <=> Diphosphate + FAD (R00161, EC 2.7.7.2). Catalysed by riboflavin kinase / FMN adenylyltransferase: RT717_13820.
* Thiamin monophosphate => Thiamin diphosphate. ATP + Thiamin monophosphate <=> ADP + Thiamin diphosphate (R00617, EC 2.7.4.16). Catalysed by thiamine-monophosphate kinase: thiL (RT717_00450).
* Demethylmenaquinol => Menaquinol. Demethylmenaquinol + S-Adenosyl-L-methionine <=> Menaquinol + S-Adenosyl-L-homocysteine (R09736, EC 2.1.1.163). Catalysed by demethylmenaquinone methyltransferase / 2-methoxy-6-polyprenyl-1,4-benzoquinol methylase: ubiE (RT717_05845).
* 2-Methoxy-6-all-trans-polyprenyl-1,4-benzoquinol => 5-Methoxy-2-methyl-3-(all-trans-polyprenyl)benzene-1,4-diol. S-Adenosyl-L-methionine + 2-Methoxy-6-all-trans-polyprenyl-1,4-benzoquinol <=> S-Adenosyl-L-homocysteine + 5-Methoxy-2-methyl-3-(all-trans-polyprenyl)benzene-1,4-diol (R09737, EC 2.1.1.201). Catalysed by demethylmenaquinone methyltransferase / 2-methoxy-6-polyprenyl-1,4-benzoquinol methylase: ubiE.
* Coproporphyrin III => Fe-coproporphyrin III. Fe-coproporphyrin III + 2 H+ <=> Coproporphyrin III + Fe2+ (R11329, EC 4.99.1.9). Catalysed by protoporphyrin/coproporphyrin ferrochelatase: hemH.
* 7,8-Dihydroneopterin => 6-(Hydroxymethyl)-7,8-dihydropterin. 7,8-Dihydroneopterin <=> Glycolaldehyde + 6-(Hydroxymethyl)-7,8-dihydropterin (R03504, EC 4.1.2.25). Catalysed by 7,8-dihydroneopterin aldolase/epimerase/oxygenase: folB (RT717_18720).
* 6-(Hydroxymethyl)-7,8-dihydropterin => Dihydropteroate. 6-(Hydroxymethyl)-7,8-dihydropterin + 4-Aminobenzoate <=> Dihydropteroate + H2O (R03066, EC 2.5.1.15). Catalysed by dihydropteroate synthase: folP (RT717_28195).
* 6-Hydroxymethyl-7,8-dihydropterin diphosphate => Dihydropteroate. 6-Hydroxymethyl-7,8-dihydropterin diphosphate + 4-Aminobenzoate <=> Diphosphate + Dihydropteroate (R03067, EC 2.5.1.15). Catalysed by dihydropteroate synthase: folP.
* UDP-glucose => UDP-glucuronate. UDP-glucose + H2O + 2 NAD+ <=> UDP-glucuronate + 2 NADH + 2 H+ (R00286, EC 1.1.1.22). Catalysed by UDPglucose 6-dehydrogenase: RT717_26705.
* D-Glucuronate => L-Gulonate. L-Gulonate + NADP+ <=> D-Glucuronate + NADPH + H+ (R01481, EC 1.1.1.2). Catalysed by alcohol dehydrogenase (NADP+): RT717_12970.
* Pyridoxine phosphate => Pyridoxal phosphate. Pyridoxine phosphate + Oxygen <=> Hydrogen peroxide + Pyridoxal phosphate (R00278, EC 1.4.3.5). Catalysed by pyridoxamine 5'-phosphate oxidase: pdxH (RT717_12695).
* Phosphoenolpyruvate => (2R)-O-Phospho-3-sulfolactate. (2R)-O-Phospho-3-sulfolactate <=> Sulfite + Phosphoenolpyruvate (R07476, EC 4.4.1.19). Catalysed by phosphosulfolactate synthase: RT717_22010.
* (2R)-O-Phospho-3-sulfolactate => (2R)-3-Sulfolactate. (2R)-O-Phospho-3-sulfolactate + H2O <=> (2R)-3-Sulfolactate + Orthophosphate (R05789, EC 3.1.3.71). Catalysed by 2-phosphosulfolactate phosphatase: RT717_18665.
* GTP => (8S)-3',8-Cyclo-7,8-dihydroguanosine 5'-triphosphate. GTP + S-Adenosyl-L-methionine + Reduced acceptor <=> (8S)-3',8-Cyclo-7,8-dihydroguanosine 5'-triphosphate + 5'-Deoxyadenosine + L-Methionine + Acceptor (R09394, EC 4.1.99.22). Catalysed by GTP 3',8-cyclase: moaA (RT717_15745).
* (8S)-3',8-Cyclo-7,8-dihydroguanosine 5'-triphosphate => Precursor Z. (8S)-3',8-Cyclo-7,8-dihydroguanosine 5'-triphosphate + H2O <=> Precursor Z + Diphosphate (R11372, EC 4.6.1.17). Catalysed by cyclic pyranopterin monophosphate synthase: moaC (RT717_04330), RT717_04335.
* 8-Amino-7-(carboxyamino)nonanoate => Dethiobiotin. 8-Amino-7-(carboxyamino)nonanoate + ATP <=> Dethiobiotin + ADP + Orthophosphate (R12934, EC 6.3.3.3). Catalysed by dethiobiotin synthetase: bioD.
* Tetrahydrofolate => 5,10-Methylenetetrahydrofolate. 5,10-Methylenetetrahydrofolate + Glycine + H2O <=> Tetrahydrofolate + L-Serine (R00945, EC 2.1.2.1). Catalysed by glycine hydroxymethyltransferase: glyA (RT717_23655).
* Heme => Heme O. Heme + H2O + trans,trans-Farnesyl diphosphate <=> Heme O + Diphosphate (R07411, EC 2.5.1.141). Catalysed by heme o synthase: cyoE (RT717_13435).
* GTP => 7,8-Dihydroneopterin 3'-triphosphate. GTP + H2O <=> 7,8-Dihydroneopterin 3'-triphosphate + Formate (R00424, EC 3.5.4.16). Catalysed by GTP cyclohydrolase IA: folE (RT717_13730).
* 7,8-Dihydroneopterin 3'-triphosphate => 6-Pyruvoyltetrahydropterin. 7,8-Dihydroneopterin 3'-triphosphate <=> 6-Pyruvoyltetrahydropterin + Triphosphate (R04286, EC 4.2.3.12). Catalysed by 6-pyruvoyltetrahydropterin/6-carboxytetrahydropterin synthase: RT717_13725, RT717_20350.
* Enzyme N6-(dihydrolipoyl)lysine <=> Enzyme N6-(lipoyl)lysine. Enzyme N6-(dihydrolipoyl)lysine + NAD+ <=> Enzyme N6-(lipoyl)lysine + NADH + H+ (R07618, EC 1.8.1.4). Catalysed by dihydrolipoyl dehydrogenase: RT717_04580, lpdA (RT717_27145), lpdA (RT717_27415).
* L-Methionine => S-Adenosyl-L-methionine. Orthophosphate + Diphosphate + S-Adenosyl-L-methionine <=> ATP + L-Methionine + H2O (R00177, EC 2.5.1.6). Catalysed by S-adenosylmethionine synthetase: metK (RT717_25550).
* Nicotinamide => Nicotinate. Nicotinamide + H2O <=> Nicotinate + Ammonia (R01268, EC 3.5.1.19). Catalysed by nicotinamidase/pyrazinamidase: pncA (RT717_06720).
* 3-(4-Hydroxyphenyl)pyruvate => Homogentisate. 3-(4-Hydroxyphenyl)pyruvate + Oxygen <=> Homogentisate + CO2 (R02521, EC 1.13.11.27). Catalysed by 4-hydroxyphenylpyruvate dioxygenase: hppD (RT717_22350).

Other genes on the map:
* folK (RT717_17940): 2-amino-4-hydroxy-6-hydroxymethyldihydropteridine diphosphokinase [K00950; EC 2.7.6.3]

This pathway is Biosynthesis of cofactors - Imperialibacter roseus.
KEGG pathway iro01240
Class: Pathway map

Modules complete in this genome:
* Adenine ribonucleotide biosynthesis, IMP => ADP,ATP (M00049)
* Coenzyme A biosynthesis, pantothenate => CoA (M00120)
* Heme biosynthesis, plants and bacteria, glutamate => heme (M00121)
* Biotin biosynthesis, pimeloyl-ACP/CoA => biotin (M00123)
* Lipoic acid biosynthesis, plants and bacteria, octanoyl-ACP => dihydrolipoyl-E2/H (M00881)
